Nicotinate and nicotinamide metabolism in Gardnerella vaginalis
Subsystem of 2702.180 (emmamglass/Gardnerella_Pangenome), a genome-scale metabolic model of Gardnerella vaginalis. It holds 10 reactions and 14 genes.
The model file names no subsystems; reactions are grouped by the subsystem or pathway that their identifiers have in BiGG, VMH, KEGG or MetaCyc, so a group may be only a fragment of its pathway.
Identifiers like mul:MUL_3692 are KEGG genes, often of other species, which seem to stand in for this genome's matching genes.

- Nicotinamide ribonucleotide + ATP <-> NAD + PPi in the cytosol. Atp:Nicotinamide-Nucleotide Adenylyltransferase, Nucleus (EC 2.7.7.1, 2.7.7.18), encoded by mul:MUL_3692 or gvg:HMPREF0421_20862.
- ATP + NAD <-> NADP + ADP + H+ in the cytosol. Rxnbwi-19.X (EC 2.7.1.23), encoded by gvg:HMPREF0421_20594.
- H2O + Nicotinamide ribonucleotide <-> Phosphate + N-Ribosylnicotinamide in the cytosol. Nicotinamide ribonucleotide phosphohydrolase (EC 3.1.3.5), encoded by bih:BIP78_1623.
- N-Ribosylnicotinamide + H2O -> Nicotinamide + beta-D-Ribofuranose + H+ in the cytosol. N-ribosylnicotinamide ribohydrolase (EC 3.2.2.-, 3.2.2.1), encoded by gvh:HMPREF9231_1032 or gvg:HMPREF0421_21146 or gva:HMPREF0424_0577 or gva:HMPREF0424_1044 or bbv:HMPREF9228_1466.
- H2O + Nicotinamide <-> NH3 + Niacin in the cytosol. Nicotinamidase (EC 3.5.1.19, 3.5.1.4), encoded by tep:TepRe1_1603.
- PPi + Nicotinate ribonucleotide <-> PRPP + Niacin in the cytosol. Nicotinate Phosphoribosyltransferase (EC 2.4.2.11), encoded by aaxa:NCTC10138_01451 or gvh:HMPREF9231_0401.
- H2O + Nicotinamide ribonucleotide <-> NH3 + Nicotinate ribonucleotide in the cytosol. Nicotinamide-D-ribonucleotide amidohydrolase (EC 3.5.1.42), encoded by gvg:HMPREF0421_20869.
- Nicotinate ribonucleotide + ATP -> Deamido-NAD + PPi in the cytosol. Atp:Nicotinamide-Nucleotide Adenylyltransferase, Nucleus (EC 2.7.7.1, 2.7.7.18), encoded by mul:MUL_3692 or gvg:HMPREF0421_20862.
- H2O + ATP + L-Glutamine + Deamido-NAD -> NAD + PPi + AMP + L-Glutamate + 2 H+ in the cytosol. Nad(+) Synthase (Glutamine-Hydrolysing) (EC 6.3.5.1), encoded by gvg:HMPREF0421_20632.
- H2O + Nicotinate ribonucleotide -> Nicotinate D-ribonucleoside + Phosphate in the cytosol. Nicotinate D-ribonucleotide phosphohydrolase (EC 3.1.3.5), encoded by bih:BIP78_1623.

Genes: mul:MUL_3692, gvg:HMPREF0421_20862, gvg:HMPREF0421_20594, gvh:HMPREF9231_1032, gvg:HMPREF0421_21146, gva:HMPREF0424_0577, gva:HMPREF0424_1044, bbv:HMPREF9228_1466, aaxa:NCTC10138_01451, gvh:HMPREF9231_0401, gvg:HMPREF0421_20632, bih:BIP78_1623, gvg:HMPREF0421_20869, tep:TepRe1_1603